Omega-3 fatty acid metabolism in an organism that the file does not name
Subsystem of ecMouseGEM (ecModels, model), a genome-scale metabolic model of an organism that the file does not name. It holds 262 reactions and 49 genes.

1. (arm)
   H+ + linolenoyl-CoA + NADPH + O2 → pmet_MA-R02472  (cytosol)
   Genes: Fads1 or Fads2 or Fads3

2. (No1)
   0.00079365 prot_Q920L1 + pmet_MA-R02472 → (6Z,9Z,12Z,15Z)-octadecatetraenoyl-CoA + 2 H2O + NADP+  (cytosol)
   Genes: Fads1

3. (arm)
   (6Z,9Z,12Z,15Z)-octadecatetraenoyl-CoA + H+ + malonyl-CoA → pmet_MA-R02475  (cytosol)
   Genes: Elovl1 or Elovl2 or Elovl3 or Elovl4 or Elovl5 or Elovl6 or Elovl7

4. (No1)
   0.00010288 prot_Q9JLJ5 + pmet_MA-R02475 → 3-keto-eicosa-8,11,14,17-all-cis-tetraenoyl-CoA + CO2 + CoA  (cytosol)
   Genes: Elovl1

5. (No1)
   3-keto-eicosa-8,11,14,17-all-cis-tetraenoyl-CoA + H+ + NADPH + 6.6138e-05 prot_O70503 → 3(S)-hydroxy-all-cis-8,11,14,17-eicosatetraenoyl-CoA + NADP+  (cytosol)
   Genes: Hsd17b12

6. (arm)
   3(S)-hydroxy-all-cis-8,11,14,17-eicosatetraenoyl-CoA → pmet_MA-R02480  (cytosol)
   Genes: Hacd1 or Hacd2 or Hacd3 or Hacd4 or Higd2a

7. (No1)
   2.9551e-10 prot_Q9QY80 + pmet_MA-R02480 → eicosa-(2E,8Z,11Z,14Z,17Z)-pentaenoyl-CoA + H2O  (cytosol)
   Genes: Hacd1

8. (arm)
   eicosa-(2E,8Z,11Z,14Z,17Z)-pentaenoyl-CoA + H+ + NADPH → pmet_MA-R02482  (cytosol)
   Genes: Tecr or Tecrl

9. (No1)
   0.0017361 prot_Q9CY27 + pmet_MA-R02482 → (8Z,11Z,14Z,17Z)-eicosatetraenoyl-CoA + NADP+  (cytosol)
   Genes: Tecr

10. (arm)
   (8Z,11Z,14Z,17Z)-eicosatetraenoyl-CoA + H+ + NADPH + O2 → pmet_MA-R02484  (cytosol)
   Genes: Fads1 or Fads2 or Fads3

11. (No1)
   0.00079365 prot_Q920L1 + pmet_MA-R02484 → (5Z,8Z,11Z,14Z,17Z)-eicosapentaenoyl-CoA + 2 H2O + NADP+  (cytosol)
   Genes: Fads1

12. (arm)
   (5Z,8Z,11Z,14Z,17Z)-eicosapentaenoyl-CoA + H+ + malonyl-CoA → pmet_MA-R02486  (cytosol)
   Genes: Elovl1 or Elovl2 or Elovl3 or Elovl4 or Elovl5 or Elovl6 or Elovl7

13. (No1)
   0.00010288 prot_Q9JLJ5 + pmet_MA-R02486 → 3-oxo-docosa-7,10,13,16,19-all-cis-pentaenoyl-CoA + CO2 + CoA  (cytosol)
   Genes: Elovl1

14. (No1)
   3-oxo-docosa-7,10,13,16,19-all-cis-pentaenoyl-CoA + H+ + NADPH + 6.6138e-05 prot_O70503 → 3(S)-hydroxy-docosa-7,10,13,16,19-all-cis-pentaenoyl-CoA + NADP+  (cytosol)
   Genes: Hsd17b12

15. (arm)
   3(S)-hydroxy-docosa-7,10,13,16,19-all-cis-pentaenoyl-CoA → pmet_MA-R02491  (cytosol)
   Genes: Hacd1 or Hacd2 or Hacd3 or Hacd4 or Higd2a

16. (No1)
   2.9551e-10 prot_Q9QY80 + pmet_MA-R02491 → 2-trans-7,10,13,16,19-all-cis-docosahexaenoyl-CoA + H2O  (cytosol)
   Genes: Hacd1

17. (arm)
   2-trans-7,10,13,16,19-all-cis-docosahexaenoyl-CoA + H+ + NADPH → pmet_MA-R02493  (cytosol)
   Genes: Tecr or Tecrl

18. (No1)
   0.0017361 prot_Q9CY27 + pmet_MA-R02493 → (7Z,10Z,13Z,16Z,19Z)-docosapentaenoyl-CoA + NADP+  (cytosol)
   Genes: Tecr

19. MA-R02495
   (7Z,10Z,13Z,16Z,19Z)-docosapentaenoyl-CoA + H+ + NADPH + O2 → (4Z,7Z,10Z,13Z,16Z,19Z)-docosahexaenoyl-CoA + 2 H2O + NADP+  (cytosol)

20. (arm)
   (7Z,10Z,13Z,16Z,19Z)-docosapentaenoyl-CoA + H+ + malonyl-CoA → pmet_MA-R02497  (cytosol)
   Genes: Elovl1 or Elovl2 or Elovl3 or Elovl4 or Elovl5 or Elovl6 or Elovl7

21. (No1)
   0.00010288 prot_Q9JLJ5 + pmet_MA-R02497 → 3-oxo-tetracosa-9,12,15,18,21-all-cis-pentaenoyl-CoA + CO2 + CoA  (cytosol)
   Genes: Elovl1

22. (No1)
   3-oxo-tetracosa-9,12,15,18,21-all-cis-pentaenoyl-CoA + H+ + NADPH + 6.6138e-05 prot_O70503 → 3(S)-hydroxy-tetracosa-9,12,15,18,21-all-cis-pentaenoyl-CoA + NADP+  (cytosol)
   Genes: Hsd17b12

23. (arm)
   3(S)-hydroxy-tetracosa-9,12,15,18,21-all-cis-pentaenoyl-CoA → pmet_MA-R02501  (cytosol)
   Genes: Hacd1 or Hacd2 or Hacd3 or Hacd4 or Higd2a

24. (No1)
   2.9551e-10 prot_Q9QY80 + pmet_MA-R02501 → 2-trans-9,12,15,18,21-all-cis-tetracosahexaenoyl-CoA + H2O  (cytosol)
   Genes: Hacd1

25. (arm)
   2-trans-9,12,15,18,21-all-cis-tetracosahexaenoyl-CoA + H+ + NADPH → pmet_MA-R02503  (cytosol)
   Genes: Tecr or Tecrl

26. (No1)
   0.0017361 prot_Q9CY27 + pmet_MA-R02503 → (9Z,12Z,15Z,18Z,21Z)-tetracosapentaenoyl-CoA + NADP+  (cytosol)
   Genes: Tecr

27. (arm)
   (9Z,12Z,15Z,18Z,21Z)-tetracosapentaenoyl-CoA + H+ + NADH + O2 → pmet_MA-R02505  (cytosol)
   Genes: Fads1 or Fads2 or Fads3

28. (No1)
   0.00079365 prot_Q920L1 + pmet_MA-R02505 → (6Z,9Z,12Z,15Z,18Z,21Z)-tetracosahexaenoyl-CoA + 2 H2O + NAD+  (cytosol)
   Genes: Fads1

29. (No2)
   0.00079365 prot_Q9Z0R9 + pmet_MA-R02505 → (6Z,9Z,12Z,15Z,18Z,21Z)-tetracosahexaenoyl-CoA + 2 H2O + NAD+  (cytosol)
   Genes: Fads2

30. (No3)
   0.00079365 prot_Q9JJE7 + pmet_MA-R02505 → (6Z,9Z,12Z,15Z,18Z,21Z)-tetracosahexaenoyl-CoA + 2 H2O + NAD+  (cytosol)
   Genes: Fads3

31. (No2)
   0.0017361 prot_Q8BFZ1 + pmet_MA-R02503 → (9Z,12Z,15Z,18Z,21Z)-tetracosapentaenoyl-CoA + NADP+  (cytosol)
   Genes: Tecrl

32. (No2)
   2.9551e-10 prot_Q9D3B1 + pmet_MA-R02501 → 2-trans-9,12,15,18,21-all-cis-tetracosahexaenoyl-CoA + H2O  (cytosol)
   Genes: Hacd2

33. (No3)
   2.9551e-10 prot_Q8K2C9 + pmet_MA-R02501 → 2-trans-9,12,15,18,21-all-cis-tetracosahexaenoyl-CoA + H2O  (cytosol)
   Genes: Hacd3

34. (No4)
   2.9551e-10 prot_A2AKM2 + pmet_MA-R02501 → 2-trans-9,12,15,18,21-all-cis-tetracosahexaenoyl-CoA + H2O  (cytosol)
   Genes: Hacd4

35. (No5)
   2.9551e-10 prot_Q9CQJ1 + pmet_MA-R02501 → 2-trans-9,12,15,18,21-all-cis-tetracosahexaenoyl-CoA + H2O  (cytosol)
   Genes: Higd2a

36. (No2)
   0.00010288 prot_Q9JLJ4 + pmet_MA-R02497 → 3-oxo-tetracosa-9,12,15,18,21-all-cis-pentaenoyl-CoA + CO2 + CoA  (cytosol)
   Genes: Elovl2

37. (No3)
   0.00010288 prot_O35949 + pmet_MA-R02497 → 3-oxo-tetracosa-9,12,15,18,21-all-cis-pentaenoyl-CoA + CO2 + CoA  (cytosol)
   Genes: Elovl3

38. (No4)
   0.00010288 prot_Q9EQC4 + pmet_MA-R02497 → 3-oxo-tetracosa-9,12,15,18,21-all-cis-pentaenoyl-CoA + CO2 + CoA  (cytosol)
   Genes: Elovl4

39. (No5)
   0.00010288 prot_Q8BHI7 + pmet_MA-R02497 → 3-oxo-tetracosa-9,12,15,18,21-all-cis-pentaenoyl-CoA + CO2 + CoA  (cytosol)
   Genes: Elovl5

40. (No6)
   0.00010288 prot_Q920L5 + pmet_MA-R02497 → 3-oxo-tetracosa-9,12,15,18,21-all-cis-pentaenoyl-CoA + CO2 + CoA  (cytosol)
   Genes: Elovl6

41. (No7)
   0.00010288 prot_Q9D2Y9 + pmet_MA-R02497 → 3-oxo-tetracosa-9,12,15,18,21-all-cis-pentaenoyl-CoA + CO2 + CoA  (cytosol)
   Genes: Elovl7

42. (No2)
   0.0017361 prot_Q8BFZ1 + pmet_MA-R02493 → (7Z,10Z,13Z,16Z,19Z)-docosapentaenoyl-CoA + NADP+  (cytosol)
   Genes: Tecrl

43. (No2)
   2.9551e-10 prot_Q9D3B1 + pmet_MA-R02491 → 2-trans-7,10,13,16,19-all-cis-docosahexaenoyl-CoA + H2O  (cytosol)
   Genes: Hacd2

44. (No3)
   2.9551e-10 prot_Q8K2C9 + pmet_MA-R02491 → 2-trans-7,10,13,16,19-all-cis-docosahexaenoyl-CoA + H2O  (cytosol)
   Genes: Hacd3

45. (No4)
   2.9551e-10 prot_A2AKM2 + pmet_MA-R02491 → 2-trans-7,10,13,16,19-all-cis-docosahexaenoyl-CoA + H2O  (cytosol)
   Genes: Hacd4

46. (No5)
   2.9551e-10 prot_Q9CQJ1 + pmet_MA-R02491 → 2-trans-7,10,13,16,19-all-cis-docosahexaenoyl-CoA + H2O  (cytosol)
   Genes: Higd2a

47. (No2)
   0.00010288 prot_Q9JLJ4 + pmet_MA-R02486 → 3-oxo-docosa-7,10,13,16,19-all-cis-pentaenoyl-CoA + CO2 + CoA  (cytosol)
   Genes: Elovl2

48. (No3)
   0.00010288 prot_O35949 + pmet_MA-R02486 → 3-oxo-docosa-7,10,13,16,19-all-cis-pentaenoyl-CoA + CO2 + CoA  (cytosol)
   Genes: Elovl3

49. (No4)
   0.00010288 prot_Q9EQC4 + pmet_MA-R02486 → 3-oxo-docosa-7,10,13,16,19-all-cis-pentaenoyl-CoA + CO2 + CoA  (cytosol)
   Genes: Elovl4

50. (No5)
   0.00010288 prot_Q8BHI7 + pmet_MA-R02486 → 3-oxo-docosa-7,10,13,16,19-all-cis-pentaenoyl-CoA + CO2 + CoA  (cytosol)
   Genes: Elovl5

51. (No6)
   0.00010288 prot_Q920L5 + pmet_MA-R02486 → 3-oxo-docosa-7,10,13,16,19-all-cis-pentaenoyl-CoA + CO2 + CoA  (cytosol)
   Genes: Elovl6

52. (No7)
   0.00010288 prot_Q9D2Y9 + pmet_MA-R02486 → 3-oxo-docosa-7,10,13,16,19-all-cis-pentaenoyl-CoA + CO2 + CoA  (cytosol)
   Genes: Elovl7

53. (No2)
   0.00079365 prot_Q9Z0R9 + pmet_MA-R02484 → (5Z,8Z,11Z,14Z,17Z)-eicosapentaenoyl-CoA + 2 H2O + NADP+  (cytosol)
   Genes: Fads2

54. (No3)
   0.00079365 prot_Q9JJE7 + pmet_MA-R02484 → (5Z,8Z,11Z,14Z,17Z)-eicosapentaenoyl-CoA + 2 H2O + NADP+  (cytosol)
   Genes: Fads3

55. (arm)
   (8Z,11Z,14Z,17Z)-eicosatetraenoyl-CoA + H+ + malonyl-CoA → pmet_MA-R02515  (cytosol)
   Genes: Elovl1 or Elovl2 or Elovl3 or Elovl4 or Elovl5 or Elovl6 or Elovl7

56. (No1)
   0.00010288 prot_Q9JLJ5 + pmet_MA-R02515 → 3-oxo-docosa-10,13,16,19-all-cis-tetraenoyl-CoA + CO2 + CoA  (cytosol)
   Genes: Elovl1

57. (No1)
   3-oxo-docosa-10,13,16,19-all-cis-tetraenoyl-CoA + H+ + NADPH + 6.6138e-05 prot_O70503 → 3(S)-hydroxy-docosa-10,13,16,19-all-cis-tetraenoyl-CoA + NADP+  (cytosol)
   Genes: Hsd17b12

58. (arm)
   3(S)-hydroxy-docosa-10,13,16,19-all-cis-tetraenoyl-CoA → pmet_MA-R02518  (cytosol)
   Genes: Hacd1 or Hacd2 or Hacd3 or Hacd4 or Higd2a

59. (No1)
   2.9551e-10 prot_Q9QY80 + pmet_MA-R02518 → H2O + trans,cis,cis,cis,cis-2,10,13,16,19-docosapentaenoyl-CoA  (cytosol)
   Genes: Hacd1

60. (arm)
   H+ + NADPH + trans,cis,cis,cis,cis-2,10,13,16,19-docosapentaenoyl-CoA → pmet_MA-R02520  (cytosol)
   Genes: Tecr or Tecrl

61. (No1)
   0.0017361 prot_Q9CY27 + pmet_MA-R02520 → 10,13,16,19-docosatetraenoyl-CoA + NADP+  (cytosol)
   Genes: Tecr

62. (arm)
   10,13,16,19-docosatetraenoyl-CoA + H+ + malonyl-CoA → pmet_MA-R02522  (cytosol)
   Genes: Elovl1 or Elovl2 or Elovl3 or Elovl4 or Elovl5 or Elovl6 or Elovl7

63. (No1)
   0.00010288 prot_Q9JLJ5 + pmet_MA-R02522 → 3-oxo-tetracosa-12,15,18,21-all-cis-tetraenoyl-CoA + CO2 + CoA  (cytosol)
   Genes: Elovl1

64. (No1)
   3-oxo-tetracosa-12,15,18,21-all-cis-tetraenoyl-CoA + H+ + NADPH + 6.6138e-05 prot_O70503 → 3(S)-hydroxy-tetracosa-12,15,18,21-all-cis-tetraenoyl-CoA + NADP+  (cytosol)
   Genes: Hsd17b12

65. (arm)
   3(S)-hydroxy-tetracosa-12,15,18,21-all-cis-tetraenoyl-CoA → pmet_MA-R02526  (cytosol)
   Genes: Hacd1 or Hacd2 or Hacd3 or Hacd4 or Higd2a

66. (No1)
   2.9551e-10 prot_Q9QY80 + pmet_MA-R02526 → H2O + trans,cis,cis,cis,cis-2,12,15,18,21-tetracosapentaenoyl-CoA  (cytosol)
   Genes: Hacd1

67. (arm)
   H+ + NADPH + trans,cis,cis,cis,cis-2,12,15,18,21-tetracosapentaenoyl-CoA → pmet_MA-R02528  (cytosol)
   Genes: Tecr or Tecrl

68. (No1)
   0.0017361 prot_Q9CY27 + pmet_MA-R02528 → 12,15,18,21-tetracosatetraenoyl-CoA + NADP+  (cytosol)
   Genes: Tecr

69. (No2)
   0.0017361 prot_Q8BFZ1 + pmet_MA-R02528 → 12,15,18,21-tetracosatetraenoyl-CoA + NADP+  (cytosol)
   Genes: Tecrl

70. (No2)
   2.9551e-10 prot_Q9D3B1 + pmet_MA-R02526 → H2O + trans,cis,cis,cis,cis-2,12,15,18,21-tetracosapentaenoyl-CoA  (cytosol)
   Genes: Hacd2

71. (No3)
   2.9551e-10 prot_Q8K2C9 + pmet_MA-R02526 → H2O + trans,cis,cis,cis,cis-2,12,15,18,21-tetracosapentaenoyl-CoA  (cytosol)
   Genes: Hacd3

72. (No4)
   2.9551e-10 prot_A2AKM2 + pmet_MA-R02526 → H2O + trans,cis,cis,cis,cis-2,12,15,18,21-tetracosapentaenoyl-CoA  (cytosol)
   Genes: Hacd4

73. (No5)
   2.9551e-10 prot_Q9CQJ1 + pmet_MA-R02526 → H2O + trans,cis,cis,cis,cis-2,12,15,18,21-tetracosapentaenoyl-CoA  (cytosol)
   Genes: Higd2a

74. (No2)
   0.00010288 prot_Q9JLJ4 + pmet_MA-R02522 → 3-oxo-tetracosa-12,15,18,21-all-cis-tetraenoyl-CoA + CO2 + CoA  (cytosol)
   Genes: Elovl2

75. (No3)
   0.00010288 prot_O35949 + pmet_MA-R02522 → 3-oxo-tetracosa-12,15,18,21-all-cis-tetraenoyl-CoA + CO2 + CoA  (cytosol)
   Genes: Elovl3

76. (No4)
   0.00010288 prot_Q9EQC4 + pmet_MA-R02522 → 3-oxo-tetracosa-12,15,18,21-all-cis-tetraenoyl-CoA + CO2 + CoA  (cytosol)
   Genes: Elovl4

77. (No5)
   0.00010288 prot_Q8BHI7 + pmet_MA-R02522 → 3-oxo-tetracosa-12,15,18,21-all-cis-tetraenoyl-CoA + CO2 + CoA  (cytosol)
   Genes: Elovl5

78. (No6)
   0.00010288 prot_Q920L5 + pmet_MA-R02522 → 3-oxo-tetracosa-12,15,18,21-all-cis-tetraenoyl-CoA + CO2 + CoA  (cytosol)
   Genes: Elovl6

79. (No7)
   0.00010288 prot_Q9D2Y9 + pmet_MA-R02522 → 3-oxo-tetracosa-12,15,18,21-all-cis-tetraenoyl-CoA + CO2 + CoA  (cytosol)
   Genes: Elovl7

80. (No2)
   0.0017361 prot_Q8BFZ1 + pmet_MA-R02520 → 10,13,16,19-docosatetraenoyl-CoA + NADP+  (cytosol)
   Genes: Tecrl

81. (No2)
   2.9551e-10 prot_Q9D3B1 + pmet_MA-R02518 → H2O + trans,cis,cis,cis,cis-2,10,13,16,19-docosapentaenoyl-CoA  (cytosol)
   Genes: Hacd2

82. (No3)
   2.9551e-10 prot_Q8K2C9 + pmet_MA-R02518 → H2O + trans,cis,cis,cis,cis-2,10,13,16,19-docosapentaenoyl-CoA  (cytosol)
   Genes: Hacd3

83. (No4)
   2.9551e-10 prot_A2AKM2 + pmet_MA-R02518 → H2O + trans,cis,cis,cis,cis-2,10,13,16,19-docosapentaenoyl-CoA  (cytosol)
   Genes: Hacd4

84. (No5)
   2.9551e-10 prot_Q9CQJ1 + pmet_MA-R02518 → H2O + trans,cis,cis,cis,cis-2,10,13,16,19-docosapentaenoyl-CoA  (cytosol)
   Genes: Higd2a

85. (No2)
   0.00010288 prot_Q9JLJ4 + pmet_MA-R02515 → 3-oxo-docosa-10,13,16,19-all-cis-tetraenoyl-CoA + CO2 + CoA  (cytosol)
   Genes: Elovl2

86. (No3)
   0.00010288 prot_O35949 + pmet_MA-R02515 → 3-oxo-docosa-10,13,16,19-all-cis-tetraenoyl-CoA + CO2 + CoA  (cytosol)
   Genes: Elovl3

87. (No4)
   0.00010288 prot_Q9EQC4 + pmet_MA-R02515 → 3-oxo-docosa-10,13,16,19-all-cis-tetraenoyl-CoA + CO2 + CoA  (cytosol)
   Genes: Elovl4

88. (No5)
   0.00010288 prot_Q8BHI7 + pmet_MA-R02515 → 3-oxo-docosa-10,13,16,19-all-cis-tetraenoyl-CoA + CO2 + CoA  (cytosol)
   Genes: Elovl5

89. (No6)
   0.00010288 prot_Q920L5 + pmet_MA-R02515 → 3-oxo-docosa-10,13,16,19-all-cis-tetraenoyl-CoA + CO2 + CoA  (cytosol)
   Genes: Elovl6

90. (No7)
   0.00010288 prot_Q9D2Y9 + pmet_MA-R02515 → 3-oxo-docosa-10,13,16,19-all-cis-tetraenoyl-CoA + CO2 + CoA  (cytosol)
   Genes: Elovl7

91. (No2)
   0.0017361 prot_Q8BFZ1 + pmet_MA-R02482 → (8Z,11Z,14Z,17Z)-eicosatetraenoyl-CoA + NADP+  (cytosol)
   Genes: Tecrl

92. (No2)
   2.9551e-10 prot_Q9D3B1 + pmet_MA-R02480 → eicosa-(2E,8Z,11Z,14Z,17Z)-pentaenoyl-CoA + H2O  (cytosol)
   Genes: Hacd2

93. (No3)
   2.9551e-10 prot_Q8K2C9 + pmet_MA-R02480 → eicosa-(2E,8Z,11Z,14Z,17Z)-pentaenoyl-CoA + H2O  (cytosol)
   Genes: Hacd3

94. (No4)
   2.9551e-10 prot_A2AKM2 + pmet_MA-R02480 → eicosa-(2E,8Z,11Z,14Z,17Z)-pentaenoyl-CoA + H2O  (cytosol)
   Genes: Hacd4

95. (No5)
   2.9551e-10 prot_Q9CQJ1 + pmet_MA-R02480 → eicosa-(2E,8Z,11Z,14Z,17Z)-pentaenoyl-CoA + H2O  (cytosol)
   Genes: Higd2a

96. (No2)
   0.00010288 prot_Q9JLJ4 + pmet_MA-R02475 → 3-keto-eicosa-8,11,14,17-all-cis-tetraenoyl-CoA + CO2 + CoA  (cytosol)
   Genes: Elovl2

97. (No3)
   0.00010288 prot_O35949 + pmet_MA-R02475 → 3-keto-eicosa-8,11,14,17-all-cis-tetraenoyl-CoA + CO2 + CoA  (cytosol)
   Genes: Elovl3

98. (No4)
   0.00010288 prot_Q9EQC4 + pmet_MA-R02475 → 3-keto-eicosa-8,11,14,17-all-cis-tetraenoyl-CoA + CO2 + CoA  (cytosol)
   Genes: Elovl4

99. (No5)
   0.00010288 prot_Q8BHI7 + pmet_MA-R02475 → 3-keto-eicosa-8,11,14,17-all-cis-tetraenoyl-CoA + CO2 + CoA  (cytosol)
   Genes: Elovl5

100. (No6)
   0.00010288 prot_Q920L5 + pmet_MA-R02475 → 3-keto-eicosa-8,11,14,17-all-cis-tetraenoyl-CoA + CO2 + CoA  (cytosol)
   Genes: Elovl6

101. (No7)
   0.00010288 prot_Q9D2Y9 + pmet_MA-R02475 → 3-keto-eicosa-8,11,14,17-all-cis-tetraenoyl-CoA + CO2 + CoA  (cytosol)
   Genes: Elovl7

102. (No2)
   0.00079365 prot_Q9Z0R9 + pmet_MA-R02472 → (6Z,9Z,12Z,15Z)-octadecatetraenoyl-CoA + 2 H2O + NADP+  (cytosol)
   Genes: Fads2

103. (No3)
   0.00079365 prot_Q9JJE7 + pmet_MA-R02472 → (6Z,9Z,12Z,15Z)-octadecatetraenoyl-CoA + 2 H2O + NADP+  (cytosol)
   Genes: Fads3

104. (arm)
   (6Z,9Z,12Z,15Z,18Z,21Z)-tetracosahexaenoyl-CoA + O2 → pmet_MA-R02510  (peroxisome)
   Genes: Acox1 or Acox3

105. (No1)
   8.0051e-05 prot_Q9R0H0 [cytosol] + pmet_MA-R02510 [peroxisome] → delta2-THA-CoA [peroxisome] + H2O2 [peroxisome]
   Genes: Acox1

106. (No1)
   delta2-THA-CoA [peroxisome] + H2O [peroxisome] + 4.9017e-08 prot_Q8BMS1 [cytosol] + 4.9017e-08 prot_Q9DBM2 [cytosol] + 4.9017e-08 prot_P42125 [cytosol] + 4.9017e-08 prot_Q9WUR2 [cytosol] → 3-hydroxy-THA-CoA [peroxisome]
   Genes: Eci1 and Eci2 and Ehhadh and Hadha

107. (arm)
   3-hydroxy-THA-CoA + NAD+ → pmet_MA-R02512  (peroxisome)
   Genes: (Acaa1a and Ehhadh and Hsd17b4) or (Acaa1b and Ehhadh and Hsd17b4)

108. (No1)
   1.5288e-07 prot_Q9DBM2 [cytosol] + pmet_MA-R02512 [peroxisome] + 1.5288e-07 prot_P51660 [cytosol] + 1.5288e-07 prot_Q921H8 [cytosol] → 3-keto-THA-CoA [peroxisome] + H+ [peroxisome] + NADH [peroxisome]
   Genes: Acaa1a and Ehhadh and Hsd17b4

109. (arm)
   3-keto-THA-CoA + CoA → pmet_MA-R02513  (peroxisome)
   Genes: (Acaa1a and Myo5b) or (Acaa1b and Myo5b)

110. (No1)
   1.8769e-05 prot_Q921H8 [cytosol] + pmet_MA-R02513 [peroxisome] + 1.8769e-05 prot_P21271 [cytosol] → (4Z,7Z,10Z,13Z,16Z,19Z)-docosahexaenoyl-CoA [peroxisome] + acetyl-CoA [peroxisome]
   Genes: Acaa1a and Myo5b

111. (No2)
   1.8769e-05 prot_Q8VCH0 [cytosol] + pmet_MA-R02513 [peroxisome] + 1.8769e-05 prot_P21271 [cytosol] → (4Z,7Z,10Z,13Z,16Z,19Z)-docosahexaenoyl-CoA [peroxisome] + acetyl-CoA [peroxisome]
   Genes: Acaa1b and Myo5b

112. (No2)
   1.5288e-07 prot_Q9DBM2 [cytosol] + pmet_MA-R02512 [peroxisome] + 1.5288e-07 prot_P51660 [cytosol] + 1.5288e-07 prot_Q8VCH0 [cytosol] → 3-keto-THA-CoA [peroxisome] + H+ [peroxisome] + NADH [peroxisome]
   Genes: Acaa1b and Ehhadh and Hsd17b4

113. (No2)
   8.0051e-05 prot_Q9EPL9 [cytosol] + pmet_MA-R02510 [peroxisome] → delta2-THA-CoA [peroxisome] + H2O2 [peroxisome]
   Genes: Acox3

114. (arm)
   H+ + linolenoyl-CoA + malonyl-CoA → pmet_MA-R02530  (cytosol)
   Genes: Elovl1 or Elovl2 or Elovl3 or Elovl4 or Elovl5 or Elovl6 or Elovl7

115. (No1)
   0.00010288 prot_Q9JLJ5 + pmet_MA-R02530 → 3-oxoeicosa-cis,cis,cis-11,14,17-trienoyl-CoA + CO2 + CoA  (cytosol)
   Genes: Elovl1

116. (No1)
   3-oxoeicosa-cis,cis,cis-11,14,17-trienoyl-CoA + H+ + NADPH + 6.6138e-05 prot_O70503 → (3S)-hydroxy-eicosa-cis,cis,cis-11,14,17-trienoyl-CoA + NADP+  (cytosol)
   Genes: Hsd17b12

117. (arm)
   (3S)-hydroxy-eicosa-cis,cis,cis-11,14,17-trienoyl-CoA → pmet_MA-R02535  (cytosol)
   Genes: Hacd1 or Hacd2 or Hacd3 or Hacd4 or Higd2a

118. (No1)
   2.9551e-10 prot_Q9QY80 + pmet_MA-R02535 → H2O + trans,cis,cis,cis-2,11,14,17-eicosatetraenoyl-CoA  (cytosol)
   Genes: Hacd1

119. (arm)
   H+ + NADPH + trans,cis,cis,cis-2,11,14,17-eicosatetraenoyl-CoA → pmet_MA-R02537  (cytosol)
   Genes: Tecr or Tecrl

120. (No1)
   0.0017361 prot_Q9CY27 + pmet_MA-R02537 → (11Z,14Z,17Z)-eicosatrienoyl-CoA + NADP+  (cytosol)
   Genes: Tecr

121. (arm)
   (11Z,14Z,17Z)-eicosatrienoyl-CoA + H+ + malonyl-CoA → pmet_MA-R02540  (cytosol)
   Genes: Elovl1 or Elovl2 or Elovl3 or Elovl4 or Elovl5 or Elovl6 or Elovl7

122. (No1)
   0.00010288 prot_Q9JLJ5 + pmet_MA-R02540 → 3-oxo-docosa-13,16,19-all-cis-trienoyl-CoA + CO2 + CoA  (cytosol)
   Genes: Elovl1

123. (No1)
   3-oxo-docosa-13,16,19-all-cis-trienoyl-CoA + H+ + NADPH + 6.6138e-05 prot_O70503 → 3(S)-hydroxy-docosa-13,16,19-all-cis-trienoyl-CoA + NADP+  (cytosol)
   Genes: Hsd17b12

124. (arm)
   3(S)-hydroxy-docosa-13,16,19-all-cis-trienoyl-CoA → pmet_MA-R02542  (cytosol)
   Genes: Hacd1 or Hacd2 or Hacd3 or Hacd4 or Higd2a

125. (No1)
   2.9551e-10 prot_Q9QY80 + pmet_MA-R02542 → H2O + trans,cis,cis,cis-2,13,16,19-docosatetraenoyl-CoA  (cytosol)
   Genes: Hacd1

126. (arm)
   H+ + NADPH + trans,cis,cis,cis-2,13,16,19-docosatetraenoyl-CoA → pmet_MA-R02543  (cytosol)
   Genes: Tecr or Tecrl

127. (No1)
   0.0017361 prot_Q9CY27 + pmet_MA-R02543 → 13,16,19-docosatrienoyl-CoA + NADP+  (cytosol)
   Genes: Tecr

128. (No2)
   0.0017361 prot_Q8BFZ1 + pmet_MA-R02543 → 13,16,19-docosatrienoyl-CoA + NADP+  (cytosol)
   Genes: Tecrl

129. (No2)
   2.9551e-10 prot_Q9D3B1 + pmet_MA-R02542 → H2O + trans,cis,cis,cis-2,13,16,19-docosatetraenoyl-CoA  (cytosol)
   Genes: Hacd2

130. (No3)
   2.9551e-10 prot_Q8K2C9 + pmet_MA-R02542 → H2O + trans,cis,cis,cis-2,13,16,19-docosatetraenoyl-CoA  (cytosol)
   Genes: Hacd3

131. (No4)
   2.9551e-10 prot_A2AKM2 + pmet_MA-R02542 → H2O + trans,cis,cis,cis-2,13,16,19-docosatetraenoyl-CoA  (cytosol)
   Genes: Hacd4

132. (No5)
   2.9551e-10 prot_Q9CQJ1 + pmet_MA-R02542 → H2O + trans,cis,cis,cis-2,13,16,19-docosatetraenoyl-CoA  (cytosol)
   Genes: Higd2a

133. (No2)
   0.00010288 prot_Q9JLJ4 + pmet_MA-R02540 → 3-oxo-docosa-13,16,19-all-cis-trienoyl-CoA + CO2 + CoA  (cytosol)
   Genes: Elovl2

134. (No3)
   0.00010288 prot_O35949 + pmet_MA-R02540 → 3-oxo-docosa-13,16,19-all-cis-trienoyl-CoA + CO2 + CoA  (cytosol)
   Genes: Elovl3

135. (No4)
   0.00010288 prot_Q9EQC4 + pmet_MA-R02540 → 3-oxo-docosa-13,16,19-all-cis-trienoyl-CoA + CO2 + CoA  (cytosol)
   Genes: Elovl4

136. (No5)
   0.00010288 prot_Q8BHI7 + pmet_MA-R02540 → 3-oxo-docosa-13,16,19-all-cis-trienoyl-CoA + CO2 + CoA  (cytosol)
   Genes: Elovl5

137. (No6)
   0.00010288 prot_Q920L5 + pmet_MA-R02540 → 3-oxo-docosa-13,16,19-all-cis-trienoyl-CoA + CO2 + CoA  (cytosol)
   Genes: Elovl6

138. (No7)
   0.00010288 prot_Q9D2Y9 + pmet_MA-R02540 → 3-oxo-docosa-13,16,19-all-cis-trienoyl-CoA + CO2 + CoA  (cytosol)
   Genes: Elovl7

139. (No2)
   0.0017361 prot_Q8BFZ1 + pmet_MA-R02537 → (11Z,14Z,17Z)-eicosatrienoyl-CoA + NADP+  (cytosol)
   Genes: Tecrl

140. (No2)
   2.9551e-10 prot_Q9D3B1 + pmet_MA-R02535 → H2O + trans,cis,cis,cis-2,11,14,17-eicosatetraenoyl-CoA  (cytosol)
   Genes: Hacd2

141. (No3)
   2.9551e-10 prot_Q8K2C9 + pmet_MA-R02535 → H2O + trans,cis,cis,cis-2,11,14,17-eicosatetraenoyl-CoA  (cytosol)
   Genes: Hacd3

142. (No4)
   2.9551e-10 prot_A2AKM2 + pmet_MA-R02535 → H2O + trans,cis,cis,cis-2,11,14,17-eicosatetraenoyl-CoA  (cytosol)
   Genes: Hacd4

143. (No5)
   2.9551e-10 prot_Q9CQJ1 + pmet_MA-R02535 → H2O + trans,cis,cis,cis-2,11,14,17-eicosatetraenoyl-CoA  (cytosol)
   Genes: Higd2a

144. (No2)
   0.00010288 prot_Q9JLJ4 + pmet_MA-R02530 → 3-oxoeicosa-cis,cis,cis-11,14,17-trienoyl-CoA + CO2 + CoA  (cytosol)
   Genes: Elovl2

145. (No3)
   0.00010288 prot_O35949 + pmet_MA-R02530 → 3-oxoeicosa-cis,cis,cis-11,14,17-trienoyl-CoA + CO2 + CoA  (cytosol)
   Genes: Elovl3

146. (No4)
   0.00010288 prot_Q9EQC4 + pmet_MA-R02530 → 3-oxoeicosa-cis,cis,cis-11,14,17-trienoyl-CoA + CO2 + CoA  (cytosol)
   Genes: Elovl4

147. (No5)
   0.00010288 prot_Q8BHI7 + pmet_MA-R02530 → 3-oxoeicosa-cis,cis,cis-11,14,17-trienoyl-CoA + CO2 + CoA  (cytosol)
   Genes: Elovl5

148. (No6)
   0.00010288 prot_Q920L5 + pmet_MA-R02530 → 3-oxoeicosa-cis,cis,cis-11,14,17-trienoyl-CoA + CO2 + CoA  (cytosol)
   Genes: Elovl6

149. (No7)
   0.00010288 prot_Q9D2Y9 + pmet_MA-R02530 → 3-oxoeicosa-cis,cis,cis-11,14,17-trienoyl-CoA + CO2 + CoA  (cytosol)
   Genes: Elovl7

150. (No1)
   EPA + O2 + 2.0276e-05 prot_P48999 → 5(S)-HpEPE  (cytosol)
   Genes: Alox5

151. MA-R02549
   5(S)-HpEPE → H2O + leukotriene A5  (cytosol)

152. MA-R02550
   H2O + leukotriene A5 → 5,12-dihydroxy-(6E)-LTB5  (cytosol)

153. (reversible)
   H2O + leukotriene A5 → 5(S)-HpEPE  (cytosol)

154. (reversible)
   5(S)-HpEPE + 2 H+ → 5(S)-HEPE + H2O  (cytosol)

155. MA-R02545
   5(S)-HEPE + H2O → 5(S)-HpEPE + 2 H+  (cytosol)

156. (arm)
   5(S)-HEPE + NADP+ → pmet_MA-R02546  (cytosol)
   Genes: Cbr1 or Cbr3 or Dhrs4

157. (No1)
   pmet_MA-R02546 + 1.1292e-06 prot_P48758 → 5-oxo-EPE + H+ + NADPH  (cytosol)
   Genes: Cbr1

158. (reversible) (arm)
   5-oxo-EPE + H+ + NADPH → pmet_MA-R02546_REV  (cytosol)
   Genes: Cbr1 or Cbr3 or Dhrs4

159. (reversible) (No1)
   1.5518e-06 prot_P48758 + pmet_MA-R02546_REV → 5(S)-HEPE + NADP+  (cytosol)
   Genes: Cbr1

160. (reversible) (No2)
   1.5518e-06 prot_Q8K354 + pmet_MA-R02546_REV → 5(S)-HEPE + NADP+  (cytosol)
   Genes: Cbr3

161. (reversible) (No3)
   1.5518e-06 prot_Q99LB2 + pmet_MA-R02546_REV → 5(S)-HEPE + NADP+  (cytosol)
   Genes: Dhrs4

162. (No2)
   pmet_MA-R02546 + 1.1292e-06 prot_Q8K354 → 5-oxo-EPE + H+ + NADPH  (cytosol)
   Genes: Cbr3

163. (No3)
   pmet_MA-R02546 + 1.1292e-06 prot_Q99LB2 → 5-oxo-EPE + H+ + NADPH  (cytosol)
   Genes: Dhrs4

164. (No1)
   H2O + leukotriene A5 + 0.00030864 prot_P24527 → leukotriene B5  (cytosol)
   Genes: Lta4h

165. (arm)
   H+ + leukotriene B5 + NADPH + O2 → pmet_MA-R02553  (cytosol)
   Genes: Cyp4f14 or Cyp4f18 or Cyp4f39

166. (No1)
   0.00010808 prot_Q9EP75 + pmet_MA-R02553 → 20-hydroxy-LTB5 + H2O + NADP+  (cytosol)
   Genes: Cyp4f14

167. (No2)
   pmet_MA-R02553 + 0.00010808 prot_Q99N16 → 20-hydroxy-LTB5 + H2O + NADP+  (cytosol)
   Genes: Cyp4f18

168. (reversible) (No1)
   leukotriene B5 + 0.00030864 prot_P24527 → H2O + leukotriene A5  (cytosol)
   Genes: Lta4h

169. (No1)
   GSH + leukotriene A5 + 3.3069e-06 prot_Q60860 → leukotriene C5  (cytosol)
   Genes: Ltc4s

170. (arm)
   H2O + leukotriene C5 → pmet_MA-R02556  (cytosol)
   Genes: Ggt1 or Ggt5 or Ggt6 or Ggt7

171. (No1)
   2.2222e-07 prot_Q60928 + pmet_MA-R02556 → glutamate + leukotriene D5  (cytosol)
   Genes: Ggt1

172. (reversible) (arm)
   glutamate + leukotriene D5 → pmet_MA-R02556_REV  (cytosol)
   Genes: Ggt1 or Ggt5 or Ggt6 or Ggt7

173. (reversible) (No1)
   2.2222e-07 prot_Q60928 + pmet_MA-R02556_REV → H2O + leukotriene C5  (cytosol)
   Genes: Ggt1

174. (reversible) (No1)
   leukotriene C5 + 1.2151e-07 prot_Q60860 → GSH + leukotriene A5  (cytosol)
   Genes: Ltc4s

175. (reversible) (No2)
   2.2222e-07 prot_Q9Z2A9 + pmet_MA-R02556_REV → H2O + leukotriene C5  (cytosol)
   Genes: Ggt5

176. (reversible) (No3)
   2.2222e-07 prot_Q6PDE7 + pmet_MA-R02556_REV → H2O + leukotriene C5  (cytosol)
   Genes: Ggt6

177. (reversible) (No4)
   2.2222e-07 prot_Q99JP7 + pmet_MA-R02556_REV → H2O + leukotriene C5  (cytosol)
   Genes: Ggt7

178. (No2)
   2.2222e-07 prot_Q9Z2A9 + pmet_MA-R02556 → glutamate + leukotriene D5  (cytosol)
   Genes: Ggt5

179. (No3)
   2.2222e-07 prot_Q6PDE7 + pmet_MA-R02556 → glutamate + leukotriene D5  (cytosol)
   Genes: Ggt6

180. (No4)
   2.2222e-07 prot_Q99JP7 + pmet_MA-R02556 → glutamate + leukotriene D5  (cytosol)
   Genes: Ggt7

181. (arm)
   H+ + leukotriene B5 + NADPH + O2 → pmet_MA-R02555  (endoplasmic reticulum)
   Genes: Cyp4f14 or Cyp4f18 or Cyp4f39

182. (No1)
   0.00010808 prot_Q9EP75 [cytosol] + pmet_MA-R02555 [endoplasmic reticulum] → 20-hydroxy-LTB5 [endoplasmic reticulum] + H2O [endoplasmic reticulum] + NADP+ [endoplasmic reticulum]
   Genes: Cyp4f14

183. (No2)
   0.00010808 prot_Q99N16 [cytosol] + pmet_MA-R02555 [endoplasmic reticulum] → 20-hydroxy-LTB5 [endoplasmic reticulum] + H2O [endoplasmic reticulum] + NADP+ [endoplasmic reticulum]
   Genes: Cyp4f18

184. (arm)
   EPA + O2 → pmet_MA-R02557  (cytosol)
   Genes: Ptgs1 or Ptgs2

185. (No1)
   0.041646 prot_P22437 + pmet_MA-R02557 → 15(R)-HpEPE  (cytosol)
   Genes: Ptgs1

186. MA-R02558
   15(R)-HpEPE → 15(S)-HpEPE  (cytosol)

187. (reversible)
   15(S)-HpEPE + 2 H+ → 15(S)-HEPE + H2O  (cytosol)

188. MA-R02559
   15(S)-HEPE + H2O → 15(S)-HpEPE + 2 H+  (cytosol)

189. (reversible)
   15(R)-HpEPE + 2 H+ → 15(R)-HEPE + H2O  (cytosol)

190. MA-R02560
   15(R)-HEPE + H2O → 15(R)-HpEPE + 2 H+  (cytosol)

191. (No1)
   15(R)-HEPE + O2 + 2.0276e-05 prot_P48999 → 5(S),6(S)-epoxy-15(R)-HEPE + H2O  (cytosol)
   Genes: Alox5

192. (arm)
   5(S),6(S)-epoxy-15(R)-HEPE + H2O → pmet_MA-R02562  (cytosol)
   Genes: Ephx1 or Ephx2

193. (No1)
   5.2411e-06 prot_Q9D379 + pmet_MA-R02562 → 15-epi-lipoxin B5  (cytosol)
   Genes: Ephx1

194. (No2)
   1.0404e-05 prot_P34914 + pmet_MA-R02562 → 15-epi-lipoxin B5  (cytosol)
   Genes: Ephx2

195. (arm)
   5(S),6(S)-epoxy-15(R)-HEPE + H2O → pmet_MA-R02563  (cytosol)
   Genes: Ephx1 or Ephx2

196. (No1)
   5.2411e-06 prot_Q9D379 + pmet_MA-R02563 → 15-epi-lipoxin A5  (cytosol)
   Genes: Ephx1

197. (No2)
   1.0404e-05 prot_P34914 + pmet_MA-R02563 → 15-epi-lipoxin A5  (cytosol)
   Genes: Ephx2

198. (No2)
   0.041646 prot_Q05769 + pmet_MA-R02557 → 15(R)-HpEPE  (cytosol)
   Genes: Ptgs2

199. (No1)
   EPA [nucleus] + O2 [nucleus] + 2.0276e-05 prot_P48999 [cytosol] → 5(S)-HpEPE [nucleus]
   Genes: Alox5

200. (arm)
   EPA + O2 → pmet_MA-R02566  (nucleus)
   Genes: Ptgs1 or Ptgs2

201. (No1)
   0.041646 prot_P22437 [cytosol] + pmet_MA-R02566 [nucleus] → 15(R)-HpEPE [nucleus]
   Genes: Ptgs1

202. (reversible)
   15(R)-HpEPE + 2 H+ → 15(R)-HEPE + H2O  (nucleus)

203. MA-R02567
   15(R)-HEPE + H2O → 15(R)-HpEPE + 2 H+  (nucleus)

204. (No1)
   15(R)-HEPE [nucleus] + O2 [nucleus] + 2.0276e-05 prot_P48999 [cytosol] → 5(S),6(S)-epoxy-15(R)-HEPE [nucleus] + H2O [nucleus]
   Genes: Alox5

205. (No2)
   0.041646 prot_Q05769 [cytosol] + pmet_MA-R02566 [nucleus] → 15(R)-HpEPE [nucleus]
   Genes: Ptgs2

206. (arm)
   EPA + O2 → pmet_MA-R02570  (endoplasmic reticulum)
   Genes: Ptgs1 or Ptgs2

207. (No1)
   0.041646 prot_P22437 [cytosol] + pmet_MA-R02570 [endoplasmic reticulum] → 15(R)-HpEPE [endoplasmic reticulum]
   Genes: Ptgs1

208. (reversible)
   15(R)-HpEPE + 2 H+ → 15(R)-HEPE + H2O  (endoplasmic reticulum)

209. MA-R02571
   15(R)-HEPE + H2O → 15(R)-HpEPE + 2 H+  (endoplasmic reticulum)

210. (No1)
   15(R)-HEPE [endoplasmic reticulum] + O2 [endoplasmic reticulum] + 2.0276e-05 prot_P48999 [cytosol] → 5(S),6(S)-epoxy-15(R)-HEPE [endoplasmic reticulum] + H2O [endoplasmic reticulum]
   Genes: Alox5

211. (arm)
   5(S),6(S)-epoxy-15(R)-HEPE + H2O → pmet_MA-R02573  (endoplasmic reticulum)
   Genes: Ephx1 or Ephx2

212. (No1)
   5.2411e-06 prot_Q9D379 [cytosol] + pmet_MA-R02573 [endoplasmic reticulum] → 15-epi-lipoxin A5 [endoplasmic reticulum]
   Genes: Ephx1

213. (No2)
   1.0404e-05 prot_P34914 [cytosol] + pmet_MA-R02573 [endoplasmic reticulum] → 15-epi-lipoxin A5 [endoplasmic reticulum]
   Genes: Ephx2

214. (arm)
   5(S),6(S)-epoxy-15(R)-HEPE + H2O → pmet_MA-R02574  (endoplasmic reticulum)
   Genes: Ephx1 or Ephx2

215. (No1)
   5.2411e-06 prot_Q9D379 [cytosol] + pmet_MA-R02574 [endoplasmic reticulum] → 15-epi-lipoxin B5 [endoplasmic reticulum]
   Genes: Ephx1

216. (No2)
   1.0404e-05 prot_P34914 [cytosol] + pmet_MA-R02574 [endoplasmic reticulum] → 15-epi-lipoxin B5 [endoplasmic reticulum]
   Genes: Ephx2

217. (No2)
   0.041646 prot_Q05769 [cytosol] + pmet_MA-R02570 [endoplasmic reticulum] → 15(R)-HpEPE [endoplasmic reticulum]
   Genes: Ptgs2

218. (arm)
   EPA + O2 → pmet_MA-R02576  (peroxisome)
   Genes: Ptgs1 or Ptgs2

219. (No1)
   0.041646 prot_P22437 [cytosol] + pmet_MA-R02576 [peroxisome] → 15(R)-HpEPE [peroxisome]
   Genes: Ptgs1

220. (reversible)
   15(R)-HpEPE + 2 H+ → 15(R)-HEPE + H2O  (peroxisome)

221. MA-R02577
   15(R)-HEPE + H2O → 15(R)-HpEPE + 2 H+  (peroxisome)

222. (No1)
   15(R)-HEPE [peroxisome] + O2 [peroxisome] + 2.0276e-05 prot_P48999 [cytosol] → 5(S),6(S)-epoxy-15(R)-HEPE [peroxisome] + H2O [peroxisome]
   Genes: Alox5

223. (arm)
   5(S),6(S)-epoxy-15(R)-HEPE + H2O → pmet_MA-R02579  (peroxisome)
   Genes: Ephx1 or Ephx2

224. (No1)
   5.2411e-06 prot_Q9D379 [cytosol] + pmet_MA-R02579 [peroxisome] → 15-epi-lipoxin A5 [peroxisome]
   Genes: Ephx1

225. (No2)
   1.0404e-05 prot_P34914 [cytosol] + pmet_MA-R02579 [peroxisome] → 15-epi-lipoxin A5 [peroxisome]
   Genes: Ephx2

226. (arm)
   5(S),6(S)-epoxy-15(R)-HEPE + H2O → pmet_MA-R02580  (peroxisome)
   Genes: Ephx1 or Ephx2

227. (No1)
   5.2411e-06 prot_Q9D379 [cytosol] + pmet_MA-R02580 [peroxisome] → 15-epi-lipoxin B5 [peroxisome]
   Genes: Ephx1

228. (No2)
   1.0404e-05 prot_P34914 [cytosol] + pmet_MA-R02580 [peroxisome] → 15-epi-lipoxin B5 [peroxisome]
   Genes: Ephx2

229. (No2)
   0.041646 prot_Q05769 [cytosol] + pmet_MA-R02576 [peroxisome] → 15(R)-HpEPE [peroxisome]
   Genes: Ptgs2

230. (arm)
   EPA + H+ + NADPH + 2 O2 → pmet_MA-R02581  (cytosol)
   Genes: Ptgs1 or Ptgs2 or Tbcb

231. (No1)
   0.041646 prot_P22437 + pmet_MA-R02581 → H2O + NADP+ + PGH3  (cytosol)
   Genes: Ptgs1

232. (arm)
   PGH3 → pmet_MA-R02583  (cytosol)
   Genes: Ptges or Ptges2 or Ptges3-ps

233. (No1)
   pmet_MA-R02583 + 1.2151e-07 prot_Q9JM51 → prostaglandin E3  (cytosol)
   Genes: Ptges

234. (reversible) (arm)
   prostaglandin E3 → pmet_MA-R02583_REV  (cytosol)
   Genes: Ptges or Ptges2 or Ptges3-ps

235. (reversible) (No1)
   1.2151e-07 prot_Q9JM51 + pmet_MA-R02583_REV → PGH3  (cytosol)
   Genes: Ptges

236. (reversible) (No2)
   3.7037e-06 prot_Q8BWM0 + pmet_MA-R02583_REV → PGH3  (cytosol)
   Genes: Ptges2

237. (No2)
   pmet_MA-R02583 + 3.7037e-06 prot_Q8BWM0 → prostaglandin E3  (cytosol)
   Genes: Ptges2

238. (No2)
   0.041646 prot_Q05769 + pmet_MA-R02581 → H2O + NADP+ + PGH3  (cytosol)
   Genes: Ptgs2

239. (No3)
   pmet_MA-R02581 + 0.041646 prot_Q9D1E6 → H2O + NADP+ + PGH3  (cytosol)
   Genes: Tbcb

240. (arm)
   EPA + H+ + NADPH + 2 O2 → pmet_MA-R02582  (nucleus)
   Genes: Ptgs1 or Ptgs2 or Tbcb

241. (No1)
   0.041646 prot_P22437 [cytosol] + pmet_MA-R02582 [nucleus] → H2O [nucleus] + NADP+ [nucleus] + PGH3 [nucleus]
   Genes: Ptgs1

242. (arm)
   PGH3 → pmet_MA-R02584  (nucleus)
   Genes: Ptges or Ptges2 or Ptges3-ps

243. (No1)
   1.2151e-07 prot_Q9JM51 [cytosol] + pmet_MA-R02584 [nucleus] → prostaglandin E3 [nucleus]
   Genes: Ptges

244. (reversible) (arm)
   prostaglandin E3 → pmet_MA-R02584_REV  (nucleus)
   Genes: Ptges or Ptges2 or Ptges3-ps

245. (reversible) (No1)
   1.2151e-07 prot_Q9JM51 [cytosol] + pmet_MA-R02584_REV [nucleus] → PGH3 [nucleus]
   Genes: Ptges

246. (reversible) (No2)
   3.7037e-06 prot_Q8BWM0 [cytosol] + pmet_MA-R02584_REV [nucleus] → PGH3 [nucleus]
   Genes: Ptges2

247. (No2)
   3.7037e-06 prot_Q8BWM0 [cytosol] + pmet_MA-R02584 [nucleus] → prostaglandin E3 [nucleus]
   Genes: Ptges2

248. (No2)
   0.041646 prot_Q05769 [cytosol] + pmet_MA-R02582 [nucleus] → H2O [nucleus] + NADP+ [nucleus] + PGH3 [nucleus]
   Genes: Ptgs2

249. (No3)
   0.041646 prot_Q9D1E6 [cytosol] + pmet_MA-R02582 [nucleus] → H2O [nucleus] + NADP+ [nucleus] + PGH3 [nucleus]
   Genes: Tbcb

250. (No1)
   (18R)-HEPE + O2 + 2.0276e-05 prot_P48999 → 5,6-epoxy,(18R)-HEPE + H2O  (cytosol)
   Genes: Alox5

251. (reversible)
   5,6-epoxy,(18R)-HEPE + H2O → 5,12,18R-TriHEPE  (cytosol)

252. MA-R02587
   5,12,18R-TriHEPE → 5,6-epoxy,(18R)-HEPE + H2O  (cytosol)

253. (reversible) (No1)
   5,6-epoxy,(18R)-HEPE + H2O + 1.6534e-05 prot_P48999 → (18R)-hydroxy-(5Z,8Z,11Z,14Z,16E)-eicosapentaenoic acid + O2  (cytosol)
   Genes: Alox5

254. (No1)
   (18R)-hydroxy-(5Z,8Z,11Z,14Z,16E)-eicosapentaenoic acid + O2 + 2.0276e-05 prot_P48999 → 5,6-epoxy,(18R)-HEPE + H2O  (cytosol)
   Genes: Alox5

255. (arm)
   5(S)-HEPE + NADP+ → pmet_MA-R02548  (peroxisome)
   Genes: Cbr1 or Cbr3 or Dhrs4

256. (No1)
   1.1292e-06 prot_P48758 [cytosol] + pmet_MA-R02548 [peroxisome] → 5-oxo-EPE [peroxisome] + H+ [peroxisome] + NADPH [peroxisome]
   Genes: Cbr1

257. (reversible) (arm)
   5-oxo-EPE + H+ + NADPH → pmet_MA-R02548_REV  (peroxisome)
   Genes: Cbr1 or Cbr3 or Dhrs4

258. (reversible) (No1)
   1.5518e-06 prot_P48758 [cytosol] + pmet_MA-R02548_REV [peroxisome] → 5(S)-HEPE [peroxisome] + NADP+ [peroxisome]
   Genes: Cbr1

259. (reversible) (No2)
   1.5518e-06 prot_Q8K354 [cytosol] + pmet_MA-R02548_REV [peroxisome] → 5(S)-HEPE [peroxisome] + NADP+ [peroxisome]
   Genes: Cbr3

260. (reversible) (No3)
   1.5518e-06 prot_Q99LB2 [cytosol] + pmet_MA-R02548_REV [peroxisome] → 5(S)-HEPE [peroxisome] + NADP+ [peroxisome]
   Genes: Dhrs4

261. (No2)
   1.1292e-06 prot_Q8K354 [cytosol] + pmet_MA-R02548 [peroxisome] → 5-oxo-EPE [peroxisome] + H+ [peroxisome] + NADPH [peroxisome]
   Genes: Cbr3

262. (No3)
   1.1292e-06 prot_Q99LB2 [cytosol] + pmet_MA-R02548 [peroxisome] → 5-oxo-EPE [peroxisome] + H+ [peroxisome] + NADPH [peroxisome]
   Genes: Dhrs4